Fatty acid biosynthesis in an organism or community that the file does not name
Subsystem of 1496.2544.PATRIC.KEGGprot.bhi (csbl/cdifficile_diet_interactions), a genome-scale metabolic model of an organism or community that the file does not name. It holds 22 reactions and 14 genes.
The model file names no subsystems; reactions are grouped by the subsystem or pathway that their identifiers have in BiGG, VMH, KEGG or MetaCyc, so a group may be only a fragment of its pathway.
Gene identifiers with a prefix, such as cdf:CD630_19360, appear to be sequence matches in KEGG and can belong to other species.

- ATP + Acetyl-CoA + H2CO3 → Malonyl-CoA + ADP + Phosphate + H+ in the cytosol. ACCOACr (EC 6.4.1.2), encoded by cdf:CD630_19360 or cdf:CD630_19390 or cdc:CD196_1817 or cdf:CD630_19380.
- Palmitate + ATP + CoA → Palmitoyl-CoA + PPi + AMP + H+ in the cytosol. Acyl-Coenzyme A Ligase (EC 6.2.1.3), encoded by ipo:Ilyop_2170 or bgm:CAL15_20670 or csr:Cspa_c50310.
- Dodecanoyl-ACP + NAD ⇌ (2E)-Dodecenoyl-[acp] + NADH + 2 H+ in the cytosol. Trans Dodec-2-Enoyl-[Acp] Reductase (EC 1.3.1.9, 2.3.1.86), encoded by cdf:CD630_11800.
- D-3-Hydroxydodecanoyl-[acp] ⇌ H2O + (2E)-Dodecenoyl-[acp] in the cytosol. Fatty-Acid Synthase (EC 2.3.1.85, 2.3.1.86, 4.2.1.58), encoded by cdc:CD196_0140.
- Octanoyl-ACP + NAD ⇌ (2E)-Octenoyl-[acp] + NADH + H+ in the cytosol. Trans Oct-2-Enoyl-[Acp] Reductase (EC 1.3.1.9, 2.3.1.86), encoded by cdf:CD630_11800.
- (R)-3-Hydroxyoctanoyl-[acyl-carrier protein] ⇌ H2O + (2E)-Octenoyl-[acp] in the cytosol. Fatty-Acid Synthase (EC 2.3.1.85, 2.3.1.86, 4.2.1.58), encoded by cdc:CD196_0140.
- Hexanoyl-ACP + NAD ⇌ (2E)-Hexenoyl-[acp] + NADH + H+ in the cytosol. Trans Hex-2-Enoyl-[Acp]-Reductase (EC 1.3.1.9, 2.3.1.86), encoded by cdf:CD630_11800.
- D-3-Hydroxyhexanoyl-[acp] ⇌ H2O + (2E)-Hexenoyl-[acp] in the cytosol. Fatty-Acid Synthase (EC 2.3.1.85, 2.3.1.86, 4.2.1.58), encoded by cdc:CD196_0140.
- Butyryl-ACP + Malonyl-acyl-carrierprotein- ⇌ 3-Oxohexanoyl-[acp] + ACP + CO2 in the cytosol. 3-oxo-hexanoyl-[acyl-carrier protein] synthase (EC 2.3.1.179, 2.3.1.180, 2.3.1.41), encoded by cdf:CD630_11840.
- D-3-Hydroxyhexanoyl-[acp] + NADP ⇌ NADPH + 3-Oxohexanoyl-[acp] in the cytosol. 3-Hydroxyhexanoyl-[Acyl-Carrier Protein] Reductase (EC 1.1.1.100, 2.3.1.85, 2.3.1.86), encoded by dwd:DSCW_59070 or cdc:CD196_2416 or bhy:BHWA1_00910 or cdc:CD196_1042.
- Octanoyl-ACP + Malonyl-acyl-carrierprotein- ⇌ 3-oxodecanoyl-acp + CO2 + ACP in the cytosol. 3-oxo-decanoyl-[acyl-carrier protein] synthase (EC 2.3.1.179, 2.3.1.180, 2.3.1.41), encoded by cdf:CD630_11840.
- Dodecanoyl-ACP + Malonyl-acyl-carrierprotein- ⇌ 3-oxotetradecanoyl-acp + CO2 + ACP in the cytosol. Beta-Ketoacyl-Acp Synthetase (EC 2.3.1.179, 2.3.1.180, 2.3.1.41), encoded by cdf:CD630_11840.
- HMA + NADP ⇌ NADPH + 3-oxotetradecanoyl-acp in the cytosol. 3-Oxo-Meristoyl-[Acyl-Carrier Protein] Reductase (EC 1.1.1.100, 2.3.1.85, 2.3.1.86), encoded by dwd:DSCW_59070 or cdc:CD196_2416 or bhy:BHWA1_00910 or cdc:CD196_1042.
- H+ + Hexanoyl-ACP + Malonyl-acyl-carrierprotein- ⇌ 3-oxooctanoyl-acp + CO2 + ACP in the cytosol. 3-oxo-octanoyl-[acyl-carrier protein] synthase (EC 2.3.1.179, 2.3.1.180, 2.3.1.41), encoded by cdf:CD630_11840.
- Acetyl-ACP + Malonyl-acyl-carrierprotein- ⇌ Acetoacetyl-ACP + CO2 + ACP in the cytosol. Acetoacetyl-[Acyl-Carrier Protein] Synthase (EC 2.3.1.179, 2.3.1.180, 2.3.1.41), encoded by cdf:CD630_11840.
- Decanoyl-ACP + Malonyl-acyl-carrierprotein- ⇌ 3-oxododecanoyl-acp + CO2 + ACP in the cytosol. 3-oxo-dodecanoyl-[acyl-carrier protein] synthase (EC 2.3.1.179, 2.3.1.180, 2.3.1.41), encoded by cdf:CD630_11840.
- D-3-Hydroxydodecanoyl-[acp] + NADP ⇌ NADPH + 3-oxododecanoyl-acp in the cytosol. 3-Oxo-Dodecanoyl-[Acyl-Carrier Protein] Reductase (EC 1.1.1.100, 2.3.1.85, 2.3.1.86), encoded by dwd:DSCW_59070 or cdc:CD196_2416 or bhy:BHWA1_00910 or cdc:CD196_1042.
- hexadecanoyl-acp + H+ + Malonyl-acyl-carrierprotein- ⇌ 3-Oxostearoyl-[acp] + CO2 + ACP in the cytosol. 3-Oxoacyl-[Acyl-Carrier-Protein] Synthase Homolog (EC 2.3.1.-, 2.3.1.179, 2.3.1.41), encoded by cdf:CD630_11840.
- (R)-3-Hydroxydecanoyl-[acyl-carrier protein] ⇌ (2E)-Decenoyl-[acp] + H2O + H+ in the cytosol. Fatty-Acid Synthase (EC 2.3.1.85, 2.3.1.86, 4.2.1.58), encoded by cdc:CD196_0140.
- (R)-3-Hydroxybutanoyl-[acyl-carrier protein] ⇌ But-2-enoyl-[acyl-carrier protein] + H2O in the cytosol. Crotonoyl-[Acyl-Carrier-Protein] Hydratase (EC 4.2.1.58), encoded by cdc:CD196_0140.
- HMA ⇌ (2E)-Tetradecenoyl-[acp] + H2O in the cytosol. Fatty-Acid Synthase (EC 2.3.1.85, 2.3.1.86, 4.2.1.59), encoded by cdc:CD196_0140.
- R-3-hydroxypalmitoyl-acyl-carrierprotein- + 2 H+ ⇌ (2E)-Hexadecenoyl-[acp] + H2O in the cytosol. Fatty-Acid Synthase (EC 2.3.1.85, 2.3.1.86, 4.2.1.61), encoded by cdc:CD196_0140.